# Sulfur cycle - Streptococcus pyogenes SSI-1 (serotype M3)
KEGG pathway sps01320
Organism: Streptococcus pyogenes SSI-1 (serotype M3) (Prokaryotes > Bacteria > Bacilli > Streptococcus)
The steps and any description are KEGG's general ones. This genome's genes are matched to them by orthology.
Class: Pathway map

Sulfur is one of the six most common chemical elements CHNOPS that constitute living organisms. This map shows a biogeochemical cycle of sulfur compounds and how different microorganisms are responsible for chemical transformations under different environments including atmospheric, hydrospheric and lithospheric environments. Details of chemical reactions and responsible enzymes are shown in map00920 for Sulfur metabolism. Here chemical transformations are represented by KEGG modules, including sulfur reduction from elemental sulfur to hydrogen sulfide by sulfur-reducing bacteria and archaea, sulfide oxidation from hydrogen sulfide to elemental sulfur by sulfur-oxidizing phototrophs, sulfur oxidataion from thiosulfate to sulfate by sulfur-oxidizing chemotrophs, dissimilatory sulfate reduction by sulfate-reducing bacteria and archaea, and assimilatory sulfate reduction by both prokaryotes and eukaryotes excluding animals.

## Reactions
- Hydrogen sulfide => L-Cysteine. O-Acetyl-L-serine + Hydrogen sulfide <=> L-Cysteine + Acetate (R00897, EC 2.5.1.47). Catalysed by cysteine synthase: SPs0499.

## Modules complete in this genome
- Cysteine biosynthesis, serine => cysteine (M00021)
